1965639.0 (lanl/friendlyNets): Pyruvate metabolism
Organism: Gemmiger sp. An50
5 reactions and 6 genes.
The model file names no subsystems; reactions are grouped by the subsystem or pathway that their identifiers have in BiGG, VMH, KEGG or MetaCyc, so a group may be only a fragment of its pathway.

1. (S)-Lactate:ferricytochrome-c 2-oxidoreductase, EC 1.1.2.3
   2 Cytochrome c3+ + L-Lactate <-> 2 Cytochrome c2+ + Pyruvate + 2 H+  (cytosol)
   Genes: WP_087181910.1

2. ATP:pyruvate,phosphate phosphotransferase, EC 2.7.9.1
   ATP + Phosphate + Pyruvate -> PPi + AMP + Phosphoenolpyruvate + 2 H+  (cytosol)
   Genes: WP_275539302.1

3. (S)-Malate:NADP+ oxidoreductase(oxaloacetate-decarboxylating), EC 1.1.1.40
   NADP + L-Malate -> NADPH + CO2 + Pyruvate  (cytosol)
   Genes: WP_087181077.1

4. Acetyl-CoA:formate C-acetyltransferase, EC 2.3.1.54
   Acetyl-CoA + Formate -> CoA + Pyruvate  (cytosol)
   Genes: WP_058964204.1 or WP_087179810.1

5. (R)-S-Lactoylglutathione methylglyoxal-lyase (isomerizing), EC 4.4.1.5
   (R)-S-Lactoylglutathione <-> GSH + 2-Oxopropanal  (cytosol)
   Genes: WP_087182235.1

Genes: WP_087181910.1, WP_275539302.1, WP_087181077.1, WP_058964204.1, WP_087179810.1, WP_087182235.1